filtered-Reactions.tbl (DriesClose/Validation-PaRMMoSaHN): Bifidobacterium shunt
Organism: an organism or community that the file does not name
34 reactions and 20 genes.

- ATP + D-Glucose → H+ + ADP + D-glucose-6-phosphate in the cytosol. ATP:D-glucose 6-phosphotransferase (EC 2.7.1.1, 2.7.1.2), encoded by HFBJIN_24080 or HFBJIN_24985.
- D-glucose-6-phosphate ⇌ D-fructose-6-phosphate in the cytosol. D-glucose-6-phosphate aldose-ketose-isomerase (EC 5.3.1.9), encoded by HFBJIN_01820.
- D-fructose-6-phosphate + Glyceraldehyde3-phosphate ⇌ D-Xylulose5-phosphate + D-Erythrose4-phosphate in the cytosol. D-Fructose 6-phosphate:D-glyceraldehyde-3-phosphate glycolaldehyde transferase (EC 2.2.1.1), encoded by HFBJIN_12430 or HFBJIN_22695 or HFBJIN_23575.
- D-Ribulose5-phosphate ⇌ D-Xylulose5-phosphate in the cytosol. D-Ribulose-5-phosphate 3-epimerase (EC 5.1.3.1), encoded by HFBJIN_03000 or HFBJIN_06495.
- Glyceraldehyde3-phosphate + Sedoheptulose7-phosphate ⇌ ribose-5-phosphate + D-Xylulose5-phosphate in the cytosol. Sedoheptulose-7-phosphate:D-glyceraldehyde-3-phosphate glycolaldehyde transferase (EC 2.2.1.1), encoded by HFBJIN_12430 or HFBJIN_22695 or HFBJIN_23575.
- ribose-5-phosphate + Aminofructose 6-phosphate ⇌ Sedoheptulose7-phosphate + Iminoerythrose 4-phosphate in the cytosol. sedoheptulose-7-phosphate:D-glyceraldehyde-3-phosphate glycolaldehydetransferase (EC 2.2.1.1), encoded by HFBJIN_12430 or HFBJIN_22695 or HFBJIN_23575.
- TPP + Sedoheptulose7-phosphate ⇌ ribose-5-phosphate + 2-(1,2-Dihydroxyethyl)-TPP in the cytosol. D-Sedoheptulose-7-phosphate:thiamin diphosphate glycolaldehydetransferase (EC 2.2.1.1), encoded by HFBJIN_12430 or HFBJIN_22695 or HFBJIN_23575.
- TPP + D-Xylulose5-phosphate ⇌ Glyceraldehyde3-phosphate + 2-(1,2-Dihydroxyethyl)-TPP in the cytosol. D-xylulose-5-phosphate:thiamin diphosphate glycolaldehydetransferase (EC 2.2.1.1), encoded by HFBJIN_12430 or HFBJIN_22695 or HFBJIN_23575.
- Phosphate + NAD + Glyceraldehyde3-phosphate ⇌ H+ + NADH + 1,3-Bisphospho-D-glycerate in the cytosol. D-Glyceraldehyde-3-phosphate:NAD+ oxidoreductase(phosphorylating) (EC 1.2.1.12), encoded by HFBJIN_03250.
- ATP + 3-Phosphoglycerate ⇌ ADP + 1,3-Bisphospho-D-glycerate in the cytosol. ATP:3-phospho-D-glycerate 1-phosphotransferase (EC 2.7.2.3), encoded by HFBJIN_03255.
- Glyceraldehyde3-phosphate + Sedoheptulose7-phosphate ⇌ D-Xylulose5-phosphate + alpha-D-Ribose 5-phosphate in the cytosol. Sedoheptulose-7-phosphate:D-glyceraldehyde-3-phosphate glycolaldehyde transferase (EC 2.2.1.1), encoded by HFBJIN_12430 or HFBJIN_22695 or HFBJIN_23575.
- Glyceraldehyde3-phosphate + 6-O-phosphonato-beta-D-fructofuranose ⇌ D-Xylulose5-phosphate + D-Erythrose4-phosphate in the cytosol. beta-D-Fructose 6-phosphate:D-glyceraldehyde-3-phosphate glycolaldehyde transferase (EC 2.2.1.1), encoded by HFBJIN_12430 or HFBJIN_22695 or HFBJIN_23575.
- Aminofructose 6-phosphate + alpha-D-Ribose 5-phosphate ⇌ Sedoheptulose7-phosphate + Iminoerythrose 4-phosphate in the cytosol. sedoheptulose-7-phosphate:D-glyceraldehyde-3-phosphate glycolaldehydetransferase (EC 2.2.1.1), encoded by HFBJIN_12430 or HFBJIN_22695 or HFBJIN_23575.
- TPP + Sedoheptulose7-phosphate ⇌ 2-(1,2-Dihydroxyethyl)-TPP + alpha-D-Ribose 5-phosphate in the cytosol. D-Sedoheptulose-7-phosphate:thiamin diphosphate glycolaldehydetransferase (EC 2.2.1.1), encoded by HFBJIN_12430 or HFBJIN_22695 or HFBJIN_23575.
- beta-D-Glucose 6-phosphate ⇌ D-fructose-6-phosphate in the cytosol. beta-D-Glucose 6-phosphate ketol-isomerase (EC 5.3.1.9), encoded by HFBJIN_01820.
- D-glucose-6-phosphate ⇌ beta-D-Glucose 6-phosphate in the cytosol. alpha-D-Glucose 6-phosphate ketol-isomerase (EC 5.3.1.9), encoded by HFBJIN_01820.
- ATP + Acetate ⇌ ADP + Acetylphosphate in the cytosol. ATP:acetate phosphotransferase (EC 2.7.2.1), encoded by HFBJIN_06555.
- 2-Phospho-D-glycerate ⇌ H2O + Phosphoenolpyruvate in the cytosol. 2-phospho-D-glycerate hydro-lyase (phosphoenolpyruvate-forming) (EC 4.2.1.11), encoded by HFBJIN_03275 or HFBJIN_14035.
- H+ + ADP + Phosphoenolpyruvate → Pyruvate + ATP in the cytosol. ATP:pyruvate 2-O-phosphotransferase (EC 2.7.1.40), encoded by HFBJIN_02740 or HFBJIN_24670.
- NAD + L-Lactate ⇌ H+ + Pyruvate + NADH in the cytosol. (S)-Lactate:NAD+ oxidoreductase (EC 1.1.1.27), encoded by HFBJIN_05510 or HFBJIN_14420 or HFBJIN_20700 or HFBJIN_25060.
- H+ + Phosphoenolpyruvate + GDP → Pyruvate + GTP in the cytosol. GTP:pyruvate 2-O-phosphotransferase (EC 2.7.1.40), encoded by HFBJIN_02740 or HFBJIN_24670.
- H+ + Phosphoenolpyruvate + CDP → Pyruvate + CTP in the cytosol. CTP:pyruvate 2-O-phosphotransferase (EC 2.7.1.40), encoded by HFBJIN_02740 or HFBJIN_24670.
- H+ + UDP + Phosphoenolpyruvate → Pyruvate + UTP in the cytosol. UTP:pyruvate 2-O-phosphotransferase (EC 2.7.1.40), encoded by HFBJIN_02740 or HFBJIN_24670.
- H+ + Phosphoenolpyruvate + IDP → Pyruvate + ITP in the cytosol. ITP:pyruvate 2-O-phosphotransferase (EC 2.7.1.40), encoded by HFBJIN_02740 or HFBJIN_24670.
- H+ + Phosphoenolpyruvate + dADP → Pyruvate + dATP in the cytosol. dATP:pyruvate 2-O-phosphotransferase (EC 2.7.1.40), encoded by HFBJIN_02740 or HFBJIN_24670.
- H+ + Phosphoenolpyruvate + dGDP → Pyruvate + dGTP in the cytosol. dGTP:pyruvate 2-O-phosphotransferase (EC 2.7.1.40), encoded by HFBJIN_02740 or HFBJIN_24670.
- H+ + Phosphoenolpyruvate + NDP → Pyruvate + NTP in the cytosol. NTP:pyruvate O2-phosphotransferase (EC 2.7.1.40), encoded by HFBJIN_02740 or HFBJIN_24670.
- 2-Phospho-D-glycerate ⇌ 3-Phosphoglycerate in the cytosol. 2-Phospho-D-glycerate 2,3-phosphomutase (EC 5.4.2.12), encoded by HFBJIN_03265.
- beta-D-Glucose + ATP → H+ + ADP + beta-D-Glucose 6-phosphate in the cytosol. ATP:beta-D-glucose 6-phosphotransferase (EC 2.7.1.1, 2.7.1.2), encoded by HFBJIN_24080 or HFBJIN_24985.
- NAD + 3-Mercaptolactate ⇌ H+ + NADH + Mercaptopyruvate in the cytosol. 3-Mercaptolactate:NAD+ oxidoreductase (EC 1.1.1.27), encoded by HFBJIN_05510 or HFBJIN_14420 or HFBJIN_20700 or HFBJIN_25060.
- 3-Phospho-D-erythronate ⇌ H2O + Phosphoenol-4-deoxy-3-tetrulosonate in the cytosol. 3-Phospho-D-erythronate hydro-lyase (EC 4.2.1.11), encoded by HFBJIN_03275 or HFBJIN_14035.
- ATP + ALPHA-D-GLUCOSE → H+ + ADP + 6-O-phosphonato-alpha-D-glucopyranose in the cytosol. ATP:alpha-D-glucose 6-phosphotransferase (EC 2.7.1.1, 2.7.1.2), encoded by HFBJIN_24080 or HFBJIN_24985.
- 6-O-phosphonato-alpha-D-glucopyranose ⇌ 6-O-phosphonato-beta-D-fructofuranose in the cytosol. alpha-D-Glucose 6-phosphate ketol-isomerase (EC 5.3.1.9), encoded by HFBJIN_01820.
- L-ribulose-5-phosphate ⇌ L-Xylulose 5-phosphate in the cytosol. Ribulose Phosphate 3 Epimerase (EC 5.1.3.1), encoded by HFBJIN_03000 or HFBJIN_06495.